Transport in an organism or community that the file does not name
Subsystem of lane122s000541_shovill (franciscozorrilla/soil_auxo), a genome-scale metabolic model of an organism or community that the file does not name. It holds 137 reactions and 141 genes.
The model file names no subsystems; reactions are grouped by the subsystem or pathway that their identifiers have in BiGG, VMH, KEGG or MetaCyc, so a group may be only a fragment of its pathway.

1. 2  hydroxymethyl phenol transport inout via proton symport (2HXMPt6)
   2 Hydroxymethyl phenol [extracellular space] + H+ [extracellular space] <=> 2 Hydroxymethyl phenol [cytosol] + H+ [cytosol]

2. 2 Phosphoglycolate transport inout via proton symport (2PGLYCt6)
   2-Phosphoglycolate [extracellular space] + H+ [extracellular space] <=> 2-Phosphoglycolate [cytosol] + H+ [cytosol]

3. 3  AMP transport inout via proton symport (3AMPt6)
   3 AMP [extracellular space] + H+ [extracellular space] => 3 AMP [cytosol] + H+ [cytosol]

4. 3  CMP transport in via proton symport (3CMPt6)
   3 CMP [extracellular space] + H+ [extracellular space] => 3 CMP [cytosol] + H+ [cytosol]

5. 3  UMP transport in via proton symport (3UMPt6)
   3 UMP [extracellular space] + H+ [extracellular space] => 3 UMP [cytosol] + H+ [cytosol]

6. MNXR68734 (4HBAt)
   4-Hydroxy-benzyl alcohol [extracellular space] <=> 4-Hydroxy-benzyl alcohol [cytosol]

7. 5-Dehydro-D-gluconate transport (transport mechanism unknown - evidence from biolog data) (5DGLCN_Et)
   5-Dehydro-D-gluconate [extracellular space] <=> 5-Dehydro-D-gluconate [cytosol]

8. Acetoacetate transport (transport mechanism unknown - evidence from biolog data) (ACAC_Et)
   Acetoacetate [extracellular space] <=> Acetoacetate [cytosol]

9. N-Acetyl-D-glucosamine transport via PEP:Pyr PTS (ACGApts)
   N-Acetyl-D-glucosamine [extracellular space] + Phosphoenolpyruvate [cytosol] => N-Acetyl-D-glucosamine 6-phosphate [cytosol] + Pyruvate [cytosol]
   Genes: contig00001_344 and contig00001_345 and contig00019_41

10. Galactose transport via PTS (GALpts)
   D-Galactose [extracellular space] + Phosphoenolpyruvate [cytosol] <=> D-Galactose 6-phosphate [cytosol] + Pyruvate [cytosol]

11. L-alanine transport via ABC system (ALAabc)
   L-Alanine [extracellular space] + ATP [cytosol] + H2O [cytosol] => ADP [cytosol] + L-Alanine [cytosol] + H+ [cytosol] + Phosphate [cytosol]
   Genes: contig00004_106 and contig00004_107 and contig00004_108

12. Arbutin transport via PEPPyr PTS (ARBTpts)
   Arbutin [extracellular space] + Phosphoenolpyruvate [cytosol] => Arbutin 6-phosphate [cytosol] + Pyruvate [cytosol]
   Genes: contig00001_344 and contig00001_345

13. L asparagine reversible transport via proton symport (ASNt2r)
   L-Asparagine [extracellular space] + H+ [extracellular space] => L-Asparagine [cytosol] + H+ [cytosol]
   Genes: contig00013_92

14. Arsenite transport via diffusion (extracellular to cytoplasm) (ASO3tex_1)
   Arsenite [cytosol] <=> Arsenite [extracellular space]

15. L aspartate reversible transport via proton symport (ASPt2r)
   L-Aspartate [extracellular space] + H+ [extracellular space] => L-Aspartate [cytosol] + H+ [cytosol]
   Genes: contig00013_92

16. Beta Alanine transport in via proton symport (BALAt2r)
   Beta-Alanine [extracellular space] + H+ [extracellular space] => Beta-Alanine [cytosol] + H+ [cytosol]
   Genes: contig00001_13

17. Butanesulfonate transport via ABC system (BUTSabc)
   ATP [cytosol] + Butanesulfonate [extracellular space] + H2O [cytosol] => ADP [cytosol] + Butanesulfonate [cytosol] + H+ [cytosol] + Phosphate [cytosol]
   Genes: contig00001_1118 and contig00008_183

18. Cadmium transport out via ABC system (CD2abc1), EC 3.6.3.3, 3.6.3.46
   ATP [cytosol] + Cadmium [cytosol] + H2O [cytosol] => ADP [cytosol] + Cadmium [extracellular space] + H+ [cytosol] + Phosphate [cytosol]
   Genes: contig00007_122 or contig00019_14

19. Cadminum transport out via antiport (CD2t4)
   Cadmium [cytosol] + H+ [extracellular space] + Potassium [extracellular space] => Cadmium [extracellular space] + H+ [cytosol] + Potassium [cytosol]
   Genes: contig00003_51

20. Potassium transport via uniport (facilitated diffusion) (Kt1)
   Potassium [extracellular space] <=> Potassium [cytosol]
   Genes: contig00010_2

21. Oligo-cellulose (6) transport via ABC system (CEL6abc)
   ATP [cytosol] + Cellulose (n=6 repeating units) [extracellular space] + H2O [cytosol] => ADP [cytosol] + Cellulose (n=6 repeating units) [cytosol] + H+ [cytosol] + Phosphate [cytosol]

22. Choline sulfate transport in via ABC system (CHOLSabc_1)
   ATP [cytosol] + Choline sulfate [extracellular space] + H2O [cytosol] => ADP [cytosol] + Choline sulfate [cytosol] + H+ [cytosol] + Phosphate [cytosol]
   Genes: contig00005_228 and contig00013_97

23. Cobalt (Co+2) transport via diffusion (extracellular to cytoplasm) (COBALTt5)
   Co2+ [cytosol] <=> Co2+ [extracellular space]

24. L-carnitine transport via ABC system (CRNabc)
   ATP [cytosol] + L-Carnitine [extracellular space] + H2O [cytosol] => ADP [cytosol] + L-Carnitine [cytosol] + H+ [cytosol] + Phosphate [cytosol]
   Genes: contig00005_228 and contig00013_97

25. Cytidine transport in via proton symport (CYTDt2)
   Cytidine [extracellular space] + H+ [extracellular space] => Cytidine [cytosol] + H+ [cytosol]
   Genes: contig00002_576 or contig00004_69 or contig00014_24

26. Major Facilitator(MFS) TCDB:2.A.1.14.6 (Clt)
   Chloride [extracellular space] <=> Chloride [cytosol]
   Genes: contig00009_73

27. Copper export via ATPase (Cut1), EC 3.6.3.4
   ATP [cytosol] + Copper [cytosol] + H2O [cytosol] => ADP [cytosol] + Copper [extracellular space] + H+ [cytosol] + Phosphate [cytosol]
   Genes: contig00001_20 or contig00004_89

28. D-alanine transport via proton symport (DALAt2r)
   D-Alanine [extracellular space] + H+ [extracellular space] => D-Alanine [cytosol] + H+ [cytosol]
   Genes: contig00005_35 or contig00006_69 or contig00007_77 or contig00010_153

29. Dodecanoate transport via proton symport (DDCAt2pp)
   Dodecanoate (n-C12:0) [periplasm] + H+ [periplasm] => Dodecanoate (n-C12:0) [cytosol] + H+ [cytosol]

30. Dextrin transport in via proton symport (DEXTRINt2)
   Dextrin [extracellular space] + H+ [extracellular space] => Dextrin [cytosol] + H+ [cytosol]

31. Dipeptide transport via ABC system  ala asp (DIPEPabc1)
   Ala L asp L [extracellular space] + ATP [cytosol] + H2O [cytosol] => ADP [cytosol] + Ala L asp L [cytosol] + H+ [cytosol] + Phosphate [cytosol]
   Genes: contig00003_593 and contig00017_68 and contig00017_71 and contig00017_72

32. Dipeptide transport via ABC system  gly glu (DIPEPabc10)
   ATP [cytosol] + Gly glu L [extracellular space] + H2O [cytosol] => ADP [cytosol] + Gly glu L [cytosol] + H+ [cytosol] + Phosphate [cytosol]
   Genes: contig00003_593 and contig00017_68 and contig00017_71 and contig00017_72

33. Dipeptide transport via ABC system  met ala (DIPEPabc12)
   ATP [cytosol] + H2O [cytosol] + Met L ala L C8H16N2O3S [extracellular space] => ADP [cytosol] + H+ [cytosol] + Met L ala L C8H16N2O3S [cytosol] + Phosphate [cytosol]
   Genes: contig00003_593 and contig00017_68 and contig00017_71 and contig00017_72

34. Dipeptide transport via ABC system  gly asp (DIPEPabc13)
   ATP [cytosol] + Gly asp L [extracellular space] + H2O [cytosol] => ADP [cytosol] + Gly asp L [cytosol] + H+ [cytosol] + Phosphate [cytosol]
   Genes: contig00003_593 and contig00017_68 and contig00017_71 and contig00017_72

35. Dipeptide transport via ABC system  gly pro L (DIPEPabc14)
   ATP [cytosol] + Gly pro L C7H12N2O3 [extracellular space] + H2O [cytosol] => ADP [cytosol] + Gly pro L C7H12N2O3 [cytosol] + H+ [cytosol] + Phosphate [cytosol]
   Genes: contig00003_593 and contig00017_68 and contig00017_71 and contig00017_72

36. Dipeptide transport via ABC system  cgly (DIPEPabc15)
   ATP [cytosol] + Cys Gly [extracellular space] + H2O [cytosol] => ADP [cytosol] + Cys Gly [cytosol] + H+ [cytosol] + Phosphate [cytosol]
   Genes: contig00003_593 and contig00017_68 and contig00017_71 and contig00017_72

37. Dipeptide transport via ABC system  ala glu (DIPEPabc3)
   Ala L glu L [extracellular space] + ATP [cytosol] + H2O [cytosol] => ADP [cytosol] + Ala L glu L [cytosol] + H+ [cytosol] + Phosphate [cytosol]
   Genes: contig00003_593 and contig00017_68 and contig00017_71 and contig00017_72

38. Dipeptide transport via ABC system  gly asn (DIPEPabc8)
   ATP [cytosol] + Gly asn L [extracellular space] + H2O [cytosol] => ADP [cytosol] + Gly asn L [cytosol] + H+ [cytosol] + Phosphate [cytosol]
   Genes: contig00003_593 and contig00017_68 and contig00017_71 and contig00017_72

39. 5-Deoxy-D-ribose transport by diffusion (DRIBtex_1)
   5'-deoxyribose [cytosol] => 5'-deoxyribose [extracellular space]

40. D-serine transport via proton symport (DSERt2)
   H+ [extracellular space] + D-Serine [extracellular space] => H+ [cytosol] + D-Serine [cytosol]
   Genes: contig00005_35 or contig00006_69

41. Ethanesulfonate transport via ABC system (ETHSabc)
   ATP [cytosol] + Ethanesulfonate [extracellular space] + H2O [cytosol] => ADP [cytosol] + Ethanesulfonate [cytosol] + H+ [cytosol] + Phosphate [cytosol]
   Genes: contig00001_1118 and contig00008_183

42. Iron (II) transport via ABC system (FE2abc)
   ATP [cytosol] + Fe2+ [extracellular space] + H2O [cytosol] => ADP [cytosol] + Fe2+ [cytosol] + H+ [cytosol] + Phosphate [cytosol]
   Genes: contig00001_1148 or contig00007_7 or (contig00007_6 and contig00007_7) or (contig00001_28 and contig00001_29 and contig00001_30)

43. Iron (III) transport via ABC system (FE3abc), EC 3.6.3.30
   ATP [cytosol] + Iron (Fe3+) [extracellular space] + H2O [cytosol] => ADP [cytosol] + Iron (Fe3+) [cytosol] + H+ [cytosol] + Phosphate [cytosol]
   Genes: contig00001_1081 or contig00018_36 or (contig00001_659 and contig00002_320)

44. Iron  III  dicitrate transport via ABC system (FEDCabc)
   ATP [cytosol] + 2 Citrate [extracellular space] + Iron (Fe3+) [extracellular space] + H2O [cytosol] => ADP [cytosol] + 2 Citrate [cytosol] + Iron (Fe3+) [cytosol] + H+ [cytosol] + Phosphate [cytosol]
   Genes: contig00013_98 or (contig00007_101 and contig00007_102 and contig00007_103)

45. Folate transport via proton simport (FOLt)
   Folate [extracellular space] + H+ [extracellular space] => Folate [cytosol] + H+ [cytosol]

46. Formate transport in via proton symport (FORt2)
   Formate [extracellular space] + H+ [extracellular space] => Formate [cytosol] + H+ [cytosol]
   Genes: contig00003_104

47. D-fructose transport via PEP:Pyr PTS (FRUpts)
   D-Fructose [extracellular space] + Phosphoenolpyruvate [cytosol] => D-Fructose 1-phosphate [cytosol] + Pyruvate [cytosol]
   Genes: contig00001_6 or (contig00001_344 and contig00001_345 and contig00001_6) or (contig00001_344 and contig00001_345 and contig00015_11)

48. D-Galacturonate transport (transport mechanism unknown - evidence from biolog data) (GALUR_Et)
   D-Galacturonate [extracellular space] <=> D-Galacturonate [cytosol]

49. D-galacturonate transport via proton symport, reversible (GALURt2r)
   D-Galacturonate [extracellular space] + H+ [extracellular space] => D-Galacturonate [cytosol] + H+ [cytosol]
   Genes: contig00005_71

50. D-glucosamine transport via PEP:Pyr PTS (GAMpts)
   D-Glucosamine [extracellular space] + Phosphoenolpyruvate [cytosol] => D-Glucosamine 6-phosphate [cytosol] + Pyruvate [cytosol]
   Genes: contig00001_344 and contig00001_345

51. D gluconate transport via proton symport (GLCNt2ir)
   D Gluconate [extracellular space] + H+ [extracellular space] => D Gluconate [cytosol] + H+ [cytosol]

52. D-glucuronate transport via proton symport, reversible (GLCURt2r)
   D-Glucuronate [extracellular space] + H+ [extracellular space] => D-Glucuronate [cytosol] + H+ [cytosol]
   Genes: contig00005_71

53. D-glucose transport via PEP:Pyr PTS (GLCpts)
   D-Glucose [extracellular space] + Phosphoenolpyruvate [cytosol] => D-Glucose 6-phosphate [cytosol] + Pyruvate [cytosol]
   Genes: contig00001_344 and contig00001_345 and contig00001_346

54. L-glutamine transport via ABC system (GLNabc), EC 3.6.3.21
   ATP [cytosol] + L-Glutamine [extracellular space] + H2O [cytosol] => ADP [cytosol] + L-Glutamine [cytosol] + H+ [cytosol] + Phosphate [cytosol]
   Genes: contig00018_62 or (contig00008_66 and contig00008_67 and contig00008_68) or (contig00007_73 and contig00007_74 and contig00007_75 and contig00007_76)

55. L glutamate transport via proton symport  reversible (GLUt2r)
   L-Glutamate [extracellular space] + H+ [extracellular space] => L-Glutamate [cytosol] + H+ [cytosol]
   Genes: contig00003_332 or contig00014_6

56. Na+/glutamate symport (GLUt4)
   L-Glutamate [extracellular space] + Sodium [extracellular space] => L-Glutamate [cytosol] + Sodium [cytosol]
   Genes: contig00001_545 or contig00003_332

57. Glycerol 3 phosphate transport in via proton symport (GLY3Pt2)
   Glycerol 3-phosphate [extracellular space] + H+ [extracellular space] => Glycerol 3-phosphate [cytosol] + H+ [cytosol]
   Genes: contig00007_61

58. Glycine betaine transport via ABC system (GLYBabc)
   ATP [cytosol] + Glycine betaine [extracellular space] + H2O [cytosol] => ADP [cytosol] + Glycine betaine [cytosol] + H+ [cytosol] + Phosphate [cytosol]
   Genes: (contig00002_371 and contig00002_372) or (contig00002_372 and contig00028_21) or (contig00005_228 and contig00013_97)

59. Glycine betaine transport via proton symport, reversible (GLYBt2r)
   Glycine betaine [extracellular space] + H+ [extracellular space] => Glycine betaine [cytosol] + H+ [cytosol]
   Genes: contig00014_28

60. Sn-Glycerol 3-phosphate transport via ABC system (GLYC3Pabc), EC 3.6.3.20
   ATP [cytosol] + Glycerol 3-phosphate [extracellular space] + H2O [cytosol] => ADP [cytosol] + Glycerol 3-phosphate [cytosol] + H+ [cytosol] + Phosphate [cytosol]
   Genes: contig00007_150 and contig00007_151 and contig00007_152

61. H2s transport (diffusion) (H2St1)
   Hydrogen sulfide [cytosol] <=> Hydrogen sulfide [extracellular space]
   Genes: none (spontaneous)

62. Bicarbonate transport via ABC (HCO3abc)
   ATP [cytosol] + H2O [cytosol] + Bicarbonate [extracellular space] => ADP [cytosol] + H+ [cytosol] + Bicarbonate [cytosol] + Phosphate [cytosol]
   Genes: contig00013_97

63. Hexanesulfonate transport via ABC system (HEXSabc)
   ATP [cytosol] + H2O [cytosol] + Hexanesulfonate [extracellular space] => ADP [cytosol] + H+ [cytosol] + Hexanesulfonate [cytosol] + Phosphate [cytosol]
   Genes: contig00001_1118 and contig00008_183

64. Mercury transport (HGt)
   Mercury charged 2 [extracellular space] <=> Mercury charged 2 [cytosol]
   Genes: contig00001_21

65. L histidine reversible transport via proton symport (HISt2r)
   H+ [extracellular space] + L-Histidine [extracellular space] => H+ [cytosol] + L-Histidine [cytosol]
   Genes: contig00007_72 or contig00020_26

66. Ydroxyphenylacetate transport in via proton symporter (HPACt2r)
   4-Hydroxyphenylacetate [extracellular space] + H+ [extracellular space] => 4-Hydroxyphenylacetate [cytosol] + H+ [cytosol]

67. Hydroquinone transport inout via proton symport (HQNt6)
   H+ [extracellular space] + Hydroquinone [extracellular space] <=> H+ [cytosol] + Hydroquinone [cytosol]

68. L-isoleucine transport via ABC system (ILEabc)
   ATP [cytosol] + H2O [cytosol] + L-Isoleucine [extracellular space] => ADP [cytosol] + H+ [cytosol] + L-Isoleucine [cytosol] + Phosphate [cytosol]
   Genes: contig00004_106 and contig00004_107 and contig00004_108

69. L isoleucine reversible transport via proton symport (ILEt2r)
   H+ [extracellular space] + L-Isoleucine [extracellular space] => H+ [cytosol] + L-Isoleucine [cytosol]
   Genes: contig00001_880 or contig00003_81 or contig00004_87

70. Inositol transport in via ABC transport (INSTabc)
   ATP [cytosol] + H2O [cytosol] + Myo-Inositol [extracellular space] => ADP [cytosol] + H+ [cytosol] + Myo-Inositol [cytosol] + Phosphate [cytosol]
   Genes: contig00003_70

71. Isethionate transport via ABC system (ISTNTabc)
   ATP [cytosol] + H2O [cytosol] + Isethionate [extracellular space] => ADP [cytosol] + H+ [cytosol] + Isethionate [cytosol] + Phosphate [cytosol]
   Genes: contig00001_1118 and contig00008_183

72. Potassium ABC transporter (Kabc), EC 3.6.3.10, 3.6.3.12
   ATP [cytosol] + H2O [cytosol] + Potassium [extracellular space] => ADP [cytosol] + H+ [cytosol] + Potassium [cytosol] + Phosphate [cytosol]
   Genes: contig00008_170 and contig00008_171 and contig00032_9

73. Cysteate transport via ABC system (LCYSTabc)
   L-Cysteate [extracellular space] + ATP [cytosol] + H2O [cytosol] => L-Cysteate [cytosol] + ADP [cytosol] + H+ [cytosol] + Phosphate [cytosol]
   Genes: contig00001_1118 and contig00008_183

74. L-leucine transport via ABC system (LEUabc)
   ATP [cytosol] + H2O [cytosol] + L-Leucine [extracellular space] => ADP [cytosol] + H+ [cytosol] + L-Leucine [cytosol] + Phosphate [cytosol]
   Genes: contig00004_106 and contig00004_107 and contig00004_108

75. L leucine reversible transport via proton symport (LEUt2r)
   H+ [extracellular space] + L-Leucine [extracellular space] => H+ [cytosol] + L-Leucine [cytosol]
   Genes: contig00001_880 or contig00003_81 or contig00004_87

76. Lipoate transport via proton symport (LIPOPBt)
   H+ [extracellular space] + Lipoate [extracellular space] => H+ [cytosol] + Lipoate [cytosol]

77. L lysine transport out via proton antiport reversible (LYSt3r)
   H+ [extracellular space] + L-Lysine [cytosol] => H+ [cytosol] + L-Lysine [extracellular space]
   Genes: contig00004_159 or contig00028_13

78. Maltose transport via ABC system (MALTabc), EC 3.6.3.19
   ATP [cytosol] + H2O [cytosol] + Maltose [extracellular space] => ADP [cytosol] + H+ [cytosol] + Maltose [cytosol] + Phosphate [cytosol]
   Genes: contig00001_305 and contig00001_306 and contig00001_307

79. Maltose transport via PEP:Pyr PTS (MALTpts)
   Maltose [extracellular space] + Phosphoenolpyruvate [cytosol] => Maltose 6'-phosphate [cytosol] + Pyruvate [cytosol]
   Genes: contig00001_344 and contig00001_345

80. Malate HNa lactate antiporter (MALt10)
   2 H+ [extracellular space] + L-Lactate [cytosol] + L-Malate [extracellular space] + Sodium [cytosol] => 2 H+ [cytosol] + L-Lactate [extracellular space] + L-Malate [cytosol] + Sodium [extracellular space]
   Genes: contig00003_46

81. L malate reversible transport via proton symport (MALt2r)
   H+ [extracellular space] + L-Malate [extracellular space] => H+ [cytosol] + L-Malate [cytosol]
   Genes: contig00013_92

82. Namalate symporter (MALt4)
   L-Malate [extracellular space] + Sodium [extracellular space] => L-Malate [cytosol] + Sodium [cytosol]
   Genes: contig00007_141

83. MAN1P transport inout via proton symport (MAN1Pt6)
   H+ [extracellular space] + D-Mannose 1-phosphate [extracellular space] <=> H+ [cytosol] + D-Mannose 1-phosphate [cytosol]

84. D-mannose transport via PEP:Pyr PTS (MANpts)
   D-Mannose [extracellular space] + Phosphoenolpyruvate [cytosol] => D-Mannose 6-phosphate [cytosol] + Pyruvate [cytosol]
   Genes: contig00001_344 and contig00001_345 and contig00020_28

85. Melibiose transport (transport mechanism unknown - evidence from biolog data) (MELIB_Et)
   Melibiose [extracellular space] <=> Melibiose [cytosol]

86. D-methionine transport via ABC system (METDabc)
   ATP [cytosol] + H2O [cytosol] + D-Methionine [extracellular space] => ADP [cytosol] + H+ [cytosol] + D-Methionine [cytosol] + Phosphate [cytosol]
   Genes: (contig00013_80 and contig00018_36) or (contig00010_84 and contig00010_86 and contig00010_87)

87. L methionine R oxide transport via ABC system (METSRabc)
   ATP [cytosol] + H2O [cytosol] + L methionine R oxide [extracellular space] => ADP [cytosol] + H+ [cytosol] + L methionine R oxide [cytosol] + Phosphate [cytosol]
   Genes: (contig00013_80 and contig00018_36) or (contig00010_84 and contig00010_86 and contig00010_87)

88. L methionine S oxide transport via ABC system (METSabc)
   ATP [cytosol] + H2O [cytosol] + L Methionine S oxide [extracellular space] => ADP [cytosol] + H+ [cytosol] + L Methionine S oxide [cytosol] + Phosphate [cytosol]
   Genes: (contig00013_80 and contig00018_36) or (contig00010_84 and contig00010_86 and contig00010_87)

89. L-methionine transport via ABC system (METabc)
   ATP [cytosol] + H2O [cytosol] + L-Methionine [extracellular space] => ADP [cytosol] + H+ [cytosol] + L-Methionine [cytosol] + Phosphate [cytosol]
   Genes: (contig00013_80 and contig00018_36) or (contig00010_84 and contig00010_86 and contig00010_87)

90. Magnesium transport in/out via permease (no H+) (MGt5)
   Magnesium [cytosol] <=> Magnesium [extracellular space]
   Genes: contig00001_381 or contig00012_1

91. D-Mannitol 1-phosphate transport (transport mechanism unknown - evidence from biolog data) (MNL1P_Et)
   D-Mannitol 1-phosphate [extracellular space] <=> D-Mannitol 1-phosphate [cytosol]

92. Mannitol transport via PEP:Pyr PTS (MNLpts)
   D-Mannitol [extracellular space] + Phosphoenolpyruvate [cytosol] => D-Mannitol 1-phosphate [cytosol] + Pyruvate [cytosol]
   Genes: contig00001_344 and contig00001_345

93. Manganese transport via ABC system (MNabc), EC 3.6.3.35
   ATP [cytosol] + H2O [cytosol] + Manganese [extracellular space] => ADP [cytosol] + H+ [cytosol] + Manganese [cytosol] + Phosphate [cytosol]
   Genes: contig00013_98

94. Manganese transport in via proton symport (MNt2)
   H+ [extracellular space] + Manganese [extracellular space] => H+ [cytosol] + Manganese [cytosol]
   Genes: contig00004_49

95. Molybdate transport via ABC system (MOBDabc), EC 3.6.3.29
   ATP [cytosol] + H2O [cytosol] + Molybdate [extracellular space] => ADP [cytosol] + H+ [cytosol] + Molybdate [cytosol] + Phosphate [cytosol]
   Genes: contig00017_55 and contig00017_56 and contig00017_57

96. Methanesulfonate transport via ABC system (MSO3abc)
   ATP [cytosol] + H2O [cytosol] + Methanesulfonate [extracellular space] => ADP [cytosol] + H+ [cytosol] + Methanesulfonate [cytosol] + Phosphate [cytosol]
   Genes: contig00001_1118 and contig00008_183

97. Sodium proton antiporter (H:NA is 2) (NAt3_2)
   2 H+ [extracellular space] + Sodium [cytosol] => 2 H+ [cytosol] + Sodium [extracellular space]
   Genes: contig00003_165

98. Nickel transport via ABC system (NIabc), EC 3.6.3.24
   ATP [cytosol] + H2O [cytosol] + Nickel [extracellular space] => ADP [cytosol] + H+ [cytosol] + Nickel [cytosol] + Phosphate [cytosol]
   Genes: contig00013_23 or (contig00017_26 and contig00017_28)

99. Octadecanoate transport via proton symport (OCDCAt2pp)
   H+ [periplasm] + Octadecanoate (n-C18:0) [periplasm] => H+ [cytosol] + Octadecanoate (n-C18:0) [cytosol]

100. Octadecenoate transport via proton symport (OCDCEAt2pp)
   H+ [periplasm] + Octadecenoate (n-C18:1) [periplasm] => H+ [cytosol] + Octadecenoate (n-C18:1) [cytosol]

101. Ornithine transport in via proton symport (ORNt2)
   H+ [extracellular space] + L Ornithine [extracellular space] => H+ [cytosol] + L Ornithine [cytosol]
   Genes: contig00008_73

102. PIMEtr
   Pimelate [extracellular space] => Pimelate [cytosol]

103. Phosphate transport via ABC system (PIabc), EC 3.6.3.27
   ATP [cytosol] + H2O [cytosol] + Phosphate [extracellular space] => ADP [cytosol] + H+ [cytosol] + 2 Phosphate [cytosol]
   Genes: contig00010_45 or (contig00007_3 and contig00007_4 and contig00007_5)

104. L-proline transport via ABC system (PROabc)
   ATP [cytosol] + H2O [cytosol] + L-Proline [extracellular space] => ADP [cytosol] + H+ [cytosol] + Phosphate [cytosol] + L-Proline [cytosol]
   Genes: contig00002_372 and contig00028_21

105. Putrescine transport via ABC system (PTRCabc), EC 3.6.3.31
   ATP [cytosol] + H2O [cytosol] + Putrescine [extracellular space] => ADP [cytosol] + H+ [cytosol] + Phosphate [cytosol] + Putrescine [cytosol]
   Genes: (contig00003_449 and contig00003_485 and contig00003_487) or (contig00003_484 and contig00003_485 and contig00003_486 and contig00003_487)

106. Riboflavin transport in via proton symport (RIBFLVt2)
   H+ [extracellular space] + Riboflavin C17H20N4O6 [extracellular space] => H+ [cytosol] + Riboflavin C17H20N4O6 [cytosol]
   Genes: contig00003_284

107. L-Rhamnose transport (transport mechanism unknown - evidence from biolog data) (RMN_Et)
   L-Rhamnose [extracellular space] <=> L-Rhamnose [cytosol]

108. L-rhamnose transport (ATP-dependent) (RMNabc)
   ATP [cytosol] + H2O [cytosol] + L-Rhamnose [extracellular space] => ADP [cytosol] + H+ [cytosol] + Phosphate [cytosol] + L-Rhamnose [cytosol]
   Genes: contig00017_23 and contig00017_24

109. Salicin transport via PEP:Pyr PTS (SALCpts)
   Phosphoenolpyruvate [cytosol] + Salicin [extracellular space] => Pyruvate [cytosol] + Salicin 6-phosphate [cytosol]
   Genes: contig00001_344 and contig00001_345

110. L serine reversible transport via proton symport (SERt2r)
   H+ [extracellular space] + L-Serine [extracellular space] => H+ [cytosol] + L-Serine [cytosol]
   Genes: contig00005_35

111. Sulfate transport in via proton symport (SO4t2)
   H+ [extracellular space] + Sulfate [extracellular space] => H+ [cytosol] + Sulfate [cytosol]
   Genes: contig00003_765 or contig00007_64 or contig00008_109

112. Spermidine transport via ABC system (SPMDabc), EC 3.6.3.31
   ATP [cytosol] + H2O [cytosol] + Spermidine [extracellular space] => ADP [cytosol] + H+ [cytosol] + Phosphate [cytosol] + Spermidine [cytosol]
   Genes: (contig00003_449 and contig00003_485 and contig00003_487) or (contig00003_484 and contig00003_485 and contig00003_486 and contig00003_487)

113. Sucrose transport via PEP:Pyr PTS (SUCpts)
   Phosphoenolpyruvate [cytosol] + Sucrose [extracellular space] => Pyruvate [cytosol] + Sucrose 6-phosphate [cytosol]
   Genes: (contig00001_344 and contig00001_345) or (contig00001_344 and contig00001_345 and contig00008_97)

114. Sulfoacetate transport via ABC system (SULAabc)
   ATP [cytosol] + H2O [cytosol] + Sulfoacetate [extracellular space] => ADP [cytosol] + H+ [cytosol] + Phosphate [cytosol] + Sulfoacetate [cytosol]
   Genes: contig00001_1118 and contig00008_183

115. Sulfur diffusion (St)
   Sulfur [extracellular space] <=> Sulfur [cytosol]
   Genes: none (spontaneous)

116. Taurine transport via ABC system (TAURabc), EC 3.6.3.36
   ATP [cytosol] + H2O [cytosol] + Taurine [extracellular space] => ADP [cytosol] + H+ [cytosol] + Phosphate [cytosol] + Taurine [cytosol]
   Genes: contig00001_1117 or (contig00001_1118 and contig00008_183)

117. Thymidine transport in via proton symport (THMDt2)
   H+ [extracellular space] + Thymidine [extracellular space] => H+ [cytosol] + Thymidine [cytosol]
   Genes: contig00002_576 or contig00004_69 or contig00014_24

118. Trehalose transport via PEP:Pyr PTS (TREpts), EC 2.7.1.69
   Phosphoenolpyruvate [cytosol] + Trehalose [extracellular space] => Pyruvate [cytosol] + Alpha,alpha'-Trehalose 6-phosphate [cytosol]
   Genes: contig00001_344 and contig00001_345 and contig00007_88

119. Urate permease (URATEt_1)
   H+ [extracellular space] + Urate [extracellular space] => H+ [cytosol] + Urate [cytosol]
   Genes: contig00003_198 or contig00010_180

120. Uracil transport in via proton symport (URAt2)
   H+ [extracellular space] + Uracil [extracellular space] => H+ [cytosol] + Uracil [cytosol]
   Genes: contig00001_184

121. L-valine transport via ABC system (VALabc)
   ATP [cytosol] + H2O [cytosol] + L-Valine [extracellular space] => ADP [cytosol] + H+ [cytosol] + Phosphate [cytosol] + L-Valine [cytosol]
   Genes: contig00004_106 and contig00004_107 and contig00004_108

122. L valine reversible transport via proton symport (VALt2r)
   H+ [extracellular space] + L-Valine [extracellular space] => H+ [cytosol] + L-Valine [cytosol]
   Genes: contig00001_880 or contig00003_81 or contig00004_87

123. Xanthine transport in via proton symport (XANt2)
   H+ [extracellular space] + Xanthine [extracellular space] => H+ [cytosol] + Xanthine [cytosol]
   Genes: contig00003_198 or contig00010_180

124. D-xylose transport via ABC system (XYLabc)
   ATP [cytosol] + H2O [cytosol] + D-Xylose [extracellular space] => ADP [cytosol] + H+ [cytosol] + Phosphate [cytosol] + D-Xylose [cytosol]
   Genes: (contig00001_83 and contig00001_85 and contig00002_559) or (contig00017_23 and contig00017_24 and contig00017_25 and contig00017_26)

125. Acetoin transport via ABC system (ACTNabc)
   R Acetoin [extracellular space] + ATP [cytosol] + H2O [cytosol] => R Acetoin [cytosol] + ADP [cytosol] + H+ [cytosol] + Phosphate [cytosol]
   Genes: contig00001_374 and contig00001_376 and contig00014_45 and contig00014_46

126. Acetoin efflux  via ABC system (ACTNabc1)
   R Acetoin [cytosol] + ATP [cytosol] + H2O [cytosol] => R Acetoin [extracellular space] + ADP [cytosol] + H+ [cytosol] + Phosphate [cytosol]
   Genes: contig00001_374 and contig00001_376 and contig00014_45 and contig00014_46

127. Calcium efflux  via ABC system (CA2abc1), EC 3.6.3.8
   ATP [cytosol] + Calcium [cytosol] + H2O [cytosol] => ADP [cytosol] + Calcium [extracellular space] + H+ [cytosol] + Phosphate [cytosol]
   Genes: contig00001_168

128. Citrate transport in via Ca complex (CITt14)
   Calcium [extracellular space] + Citrate [extracellular space] + H+ [extracellular space] => Calcium [cytosol] + Citrate [cytosol] + H+ [cytosol]
   Genes: contig00007_159

129. Calcium transport inout via proton antiporter (CAt4)
   Calcium [cytosol] + H+ [extracellular space] => Calcium [extracellular space] + H+ [cytosol]
   Genes: contig00019_23

130. Choline transport via ABC system (CHLabc)
   ATP [cytosol] + Choline [extracellular space] + H2O [cytosol] => ADP [cytosol] + Choline [cytosol] + H+ [cytosol] + Phosphate [cytosol]
   Genes: contig00005_228 and contig00013_97

131. T00114b (CHLabc_rev)
   ATP [cytosol] + Choline [cytosol] + H2O [cytosol] => ADP [cytosol] + Choline [extracellular space] + H+ [cytosol] + Phosphate [cytosol]

132. Nitrite transport in via proton symport, reversible (NO2t2r)
   H+ [extracellular space] + Nitrite [extracellular space] => H+ [cytosol] + Nitrite [cytosol]
   Genes: contig00003_465

133. Nitrite transport out via proton antiport (NO2t3)
   H+ [extracellular space] + Nitrite [cytosol] => H+ [cytosol] + Nitrite [extracellular space]
   Genes: contig00003_465 or contig00004_319

134. D-ribose transport via ABC system (RIBabc), EC 3.6.3.17
   ATP [cytosol] + H2O [cytosol] + D-Ribose [extracellular space] => ADP [cytosol] + H+ [cytosol] + Phosphate [cytosol] + D-Ribose [cytosol]
   Genes: contig00001_85 or (contig00001_85 and contig00008_161) or (contig00007_53 and contig00007_54 and contig00007_55 and contig00007_56)

135. D ribose transport out via ABC system (RIBabc1)
   ATP [cytosol] + H2O [cytosol] + D-Ribose [cytosol] => ADP [cytosol] + H+ [cytosol] + Phosphate [cytosol] + D-Ribose [extracellular space]
   Genes: contig00007_53 and contig00007_54 and contig00007_55 and contig00007_56

136. Zinc transport out via antiport (ZN2t4)
   H+ [extracellular space] + Potassium [extracellular space] + Zinc [cytosol] => H+ [cytosol] + Potassium [cytosol] + Zinc [extracellular space]
   Genes: contig00003_51

137. Zinc transport via ABC system (ZNabc), EC 3.6.3.5
   ATP [cytosol] + H2O [cytosol] + Zinc [extracellular space] => ADP [cytosol] + H+ [cytosol] + Phosphate [cytosol] + Zinc [cytosol]
   Genes: contig00013_98 or (contig00002_320 and contig00004_195)